One subsystem of Generated by homology with MetaCyc database (JunGeng/Microbiota-D3), a genome-scale metabolic model of Bifidobacterium pseudocatenulatum DSM 20438 = JCM 1200 = LMG 10505: 8 reactions and 8 genes.

1. 2,3-bisphosphoglycerate-dependent phosphoglycerate mutase, EC 5.4.2.11
   2-phospho-D-glycerate ⇌ 3-phospho-D-glycerate  (system)
   Genes: BBPC_RS02055

2. phosphoglycerate kinase;3-phosphoglycerate kinase, EC 2.7.2.3
   ATP + 3-phospho-D-glycerate ⇌ ADP + 3-phospho-D-glyceroyl-phosphate  (system)
   Genes: BBPC_RS04775 or tpiA
   Rhea 14804; KEGG R01512

3. glyceraldehyde-3-phosphate dehydrogenase;NAD-dependent glyceraldehyde-3-phosphate dehydrogenase;NAD+-dependent glyceraldehyde-3-phosphate dehydrogenase;glyceraldehyde 3-phosphate dehydrogenase, EC 1.2.1.12
   D-glyceraldehyde 3-phosphate + NAD+ + phosphate ⇌ 3-phospho-D-glyceroyl-phosphate + NADH + H+  (system)
   Genes: gap
   Rhea 10303; KEGG R01061

4. fructose-bisphosphate aldolase;fructose-1,6-bisphosphate aldolase;D-fructose-1,6-bisphosphate D-glyceraldehyde-3-phosphate-lyase (glycerone-phosphate-forming);fructose bisphosphate aldolase;D-fructose 1,6-bisphosphate aldolase, EC 4.1.2.13
   beta-D-fructose 1,6-bisphosphate ⇌ glycerone phosphate + D-glyceraldehyde 3-phosphate  (system)
   Genes: fbaA
   Rhea 14732; KEGG R01068

5. triose phosphate isomerase;D-glyceraldehyde-3-phosphate aldose-ketose-isomerase;triosephosphate isomerase;triose-phosphate isomerase, EC 5.3.1.1
   D-glyceraldehyde 3-phosphate ⇌ glycerone phosphate  (system)
   Genes: BBPC_RS04775 or tpiA
   Rhea 18588; KEGG R01015

6. enolase;phosphoglycerate enolase;phosphopyruvate hydratase, EC 4.2.1.11
   2-phospho-D-glycerate ⇌ phosphoenolpyruvate + H2O  (system)
   Genes: eno
   Rhea 10167; KEGG R00658

7. pyruvate kinase, EC 2.7.1.40
   ADP + phosphoenolpyruvate + H+ → ATP + pyruvate  (system)
   Genes: pyk
   Rhea 18157; KEGG R00200

8. phosphohexose isomerase;phosphoglucose isomerase;glucose-6-phosphate isomerase;Glucose-6-phosphate isomerase;glucose 6-phosphate isomerase, EC 5.3.1.9
   D-glucose-6-phosphate ⇌ beta-D-fructofuranose 6-phosphate  (system)
   Genes: pgi
   Rhea 11819; KEGG R00771

Genes: BBPC_RS02055, gap, fbaA, eno, BBPC_RS04775, tpiA, pgi, pyk

Subsystem: glycolysis I (from glucose 6-phosphate)